S1SBMLmodel (Benjamin-Reyes-S/MitoCore-curation-workflow), a genome-scale metabolic model of Homo sapiens: subsystems with one or two reactions

- H2O + ATP -> ADP + Orthophosphate + H + Biomass in the cytosol. OF ATP MitoCore Maximum ATP production (ATP hydrolysis), no gene assigned.
Subsystem: Objective Function - ATP

- Heme -> Biomass in the mitochondrion. OF HEME MitoCore Maximum Heme production, no gene assigned.
Subsystem: Objective Function - Heme

- 0.4 Phosphatidylcholine + 0.34 Phosphatidylethanolamine + 0.3 Phosphatidylserine + 0.18 Cardiolipin -> Biomass in the mitochondrion. OF LIPID MitoCore Maximum lipid synthesis (Mito Inner Membrane), no gene assigned.
Subsystem: Objective Function - Lipid synthesis

- 0.19 L-Histidine + 0.43 L-Isoleucine + 0.82 L-Leucine + 0.89 L-Lysine + 0.23 L-Methionine + 0.39 L-Phenylalanine + 0.47 L-Threonine + 0.02 L-Tryptophan + 0.53 L-Valine + 0.54 L-Arginine + 0.53 L-Aspartate + 0.07 L-Cysteine + 0.58 L-Glutamate + 0.49 L-Glutamine + 0.81 Glycine + 0.62 L-Proline + 0.59 L-Serine + 0.24 L-Tyrosine + 0.42 L-Asparagine + 0.76 L-Alanine -> Biomass in the mitochondrion. OF PROTEIN MitoCore Maxmium production of amino acids for protein synthesis, no gene assigned.
Subsystem: Objective Function - Protein Synthesis

- H [mitochondrion] + 3.996 Proton Motive Force [mitochondrion] + NADH [mitochondrion] + 0.999 Ubiquinone [mitochondrion] + 0.002 Oxygen [mitochondrion] <-> 3.996 Proton Motive Force [cytosol] + NAD [mitochondrion] + 0.999 Ubiquinol [mitochondrion] + 0.002 O2.- [mitochondrion]. CI MitoCore NADH dehydrogenase (EC 1.6.5.3, 1.6.5.8, 1.6.5.9), encoded by (ENSG000001152863 and NDUFS8 and NDUFV2 and NDUFS3 and NDUFS2 and NDUFV1 and NDUFS1 and MT-ND1 and MT-ND2 and MT-ND3 and MT-ND4 and MT-ND4L and MT-ND5 and MT-ND6 and NDUFS6 and NDUFA12 and NDUFS4 and NDUFA9 and NDUFAB1 and NDUFA2 and NDUFB3 and NDUFA5 and NDUFA6 and NDUFA11 and NDUFB11 and NDUFS5 and NDUFB4 and NDUFA13 and NDUFB7 and NDUFA8 and NDUFB9 and NDUFB10 and NDUFB8 and NDUFC2 and NDUFB2 and NDUFA7 and NDUFA3 and NDUFB5 and NDUFB1 and NDUFC1 and NDUFA10 and NDUFV3 and NDUFB6 and COXFA4) or (ENSG000001152863 and NDUFS8 and NDUFV2 and NDUFS3 and NDUFS2 and NDUFV1 and NDUFS1 and MT-ND1 and MT-ND2 and MT-ND3 and MT-ND4 and MT-ND4L and MT-ND5 and MT-ND6 and NDUFS6 and NDUFA12 and NDUFS4 and NDUFA9 and NDUFAB1 and NDUFA2 and NDUFB3 and NDUFA5 and NDUFA6 and NDUFA11 and NDUFB11 and NDUFS5 and NDUFB4 and NDUFA13 and NDUFB7 and NDUFA8 and NDUFB9 and NDUFB10 and NDUFB8 and NDUFC2 and NDUFB2 and NDUFA7 and NDUFA3 and NDUFB5 and NDUFB1 and NDUFC1 and NDUFA10 and NDUFV3 and NDUFB6 and COXFA4L2).
Subsystem: Electron transport chain CI

- Ubiquinone + Succinate <-> Ubiquinol + Fumarate in the mitochondrion. CII MitoCore succinate dehydrogenase (EC 1.3.5.1), encoded by SDHA and SDHB and SDHC.
Subsystem: Electron transport chain CII

- 2 Proton Motive Force [mitochondrion] + 2 Ferricytochrome c [mitochondrion] + Ubiquinol [mitochondrion] <-> 4 Proton Motive Force [cytosol] + Ubiquinone [mitochondrion] + 2 Ferrocytochrome c [mitochondrion]. CIII MitoCore cytochrome c reductase (EC 1.10.2.2), encoded by MT-CYB and CYC1 and CYCS and UQCRFS1 and UQCRB and UQCRH and UQCRC2 and UQCRC1 and UQCR11 and UQCR10 and TTC19.
Subsystem: Electron transport chain CIII

- Oxygen [mitochondrion] + 4 Ferrocytochrome c [mitochondrion] + 8 Proton Motive Force [mitochondrion] -> 2 H2O [mitochondrion] + 4 Proton Motive Force [cytosol] + 4 Ferricytochrome c [mitochondrion]. CIV MitoCore cytochrome c oxidase (EC 1.9.3.1), encoded by (MT-CO1 and MT-CO2 and MT-CO3 and COX5A and COX5B and COX6C and COX7B and COX7C and COX4I1 and COX6A1 and COX6B1 and COX7A1 and COX8A) or (MT-CO1 and MT-CO2 and MT-CO3 and COX5A and COX5B and COX6C and COX7B and COX7C and COX4I1 and COX6A1 and COX6B1 and COX7A1 and COX8C) or (MT-CO1 and MT-CO2 and MT-CO3 and COX5A and COX5B and COX6C and COX7B and COX7C and COX4I1 and COX6A1 and COX6B1 and COX7A2 and COX8A) or (MT-CO1 and MT-CO2 and MT-CO3 and COX5A and COX5B and COX6C and COX7B and COX7C and COX4I1 and COX6A1 and COX6B1 and COX7A2 and COX8C) or (MT-CO1 and MT-CO2 and MT-CO3 and COX5A and COX5B and COX6C and COX7B and COX7C and COX4I1 and COX6A1 and COX6B1 and COX7A2L and COX8A) or (MT-CO1 and MT-CO2 and MT-CO3 and COX5A and COX5B and COX6C and COX7B and COX7C and COX4I1 and COX6A1 and COX6B1 and COX7A2L and COX8C) or (MT-CO1 and MT-CO2 and MT-CO3 and COX5A and COX5B and COX6C and COX7B and COX7C and COX4I1 and COX6A1 and COX6B2 and COX7A1 and COX8A) or (MT-CO1 and MT-CO2 and MT-CO3 and COX5A and COX5B and COX6C and COX7B and COX7C and COX4I1 and COX6A1 and COX6B2 and COX7A1 and COX8C) or (MT-CO1 and MT-CO2 and MT-CO3 and COX5A and COX5B and COX6C and COX7B and COX7C and COX4I1 and COX6A1 and COX6B2 and COX7A2 and COX8A) or (MT-CO1 and MT-CO2 and MT-CO3 and COX5A and COX5B and COX6C and COX7B and COX7C and COX4I1 and COX6A1 and COX6B2 and COX7A2 and COX8C) or (MT-CO1 and MT-CO2 and MT-CO3 and COX5A and COX5B and COX6C and COX7B and COX7C and COX4I1 and COX6A1 and COX6B2 and COX7A2L and COX8A) or (MT-CO1 and MT-CO2 and MT-CO3 and COX5A and COX5B and COX6C and COX7B and COX7C and COX4I1 and COX6A1 and COX6B2 and COX7A2L and COX8C) or (MT-CO1 and MT-CO2 and MT-CO3 and COX5A and COX5B and COX6C and COX7B and COX7C and COX4I1 and COX6A2 and COX6B1 and COX7A1 and COX8A) or (MT-CO1 and MT-CO2 and MT-CO3 and COX5A and COX5B and COX6C and COX7B and COX7C and COX4I1 and COX6A2 and COX6B1 and COX7A1 and COX8C) or (MT-CO1 and MT-CO2 and MT-CO3 and COX5A and COX5B and COX6C and COX7B and COX7C and COX4I1 and COX6A2 and COX6B1 and COX7A2 and COX8A) or (MT-CO1 and MT-CO2 and MT-CO3 and COX5A and COX5B and COX6C and COX7B and COX7C and COX4I1 and COX6A2 and COX6B1 and COX7A2 and COX8C) or (MT-CO1 and MT-CO2 and MT-CO3 and COX5A and COX5B and COX6C and COX7B and COX7C and COX4I1 and COX6A2 and COX6B1 and COX7A2L and COX8A) or (MT-CO1 and MT-CO2 and MT-CO3 and COX5A and COX5B and COX6C and COX7B and COX7C and COX4I1 and COX6A2 and COX6B1 and COX7A2L and COX8C) or (MT-CO1 and MT-CO2 and MT-CO3 and COX5A and COX5B and COX6C and COX7B and COX7C and COX4I1 and COX6A2 and COX6B2 and COX7A1 and COX8A) or (MT-CO1 and MT-CO2 and MT-CO3 and COX5A and COX5B and COX6C and COX7B and COX7C and COX4I1 and COX6A2 and COX6B2 and COX7A1 and COX8C) or (MT-CO1 and MT-CO2 and MT-CO3 and COX5A and COX5B and COX6C and COX7B and COX7C and COX4I1 and COX6A2 and COX6B2 and COX7A2 and COX8A) or (MT-CO1 and MT-CO2 and MT-CO3 and COX5A and COX5B and COX6C and COX7B and COX7C and COX4I1 and COX6A2 and COX6B2 and COX7A2 and COX8C) or (MT-CO1 and MT-CO2 and MT-CO3 and COX5A and COX5B and COX6C and COX7B and COX7C and COX4I1 and COX6A2 and COX6B2 and COX7A2L and COX8A) or (MT-CO1 and MT-CO2 and MT-CO3 and COX5A and COX5B and COX6C and COX7B and COX7C and COX4I1 and COX6A2 and COX6B2 and COX7A2L and COX8C) or (MT-CO1 and MT-CO2 and MT-CO3 and COX5A and COX5B and COX6C and COX7B and COX7C and COX4I2 and COX6A1 and COX6B1 and COX7A1 and COX8A) or (MT-CO1 and MT-CO2 and MT-CO3 and COX5A and COX5B and COX6C and COX7B and COX7C and COX4I2 and COX6A1 and COX6B1 and COX7A1 and COX8C) or (MT-CO1 and MT-CO2 and MT-CO3 and COX5A and COX5B and COX6C and COX7B and COX7C and COX4I2 and COX6A1 and COX6B1 and COX7A2 and COX8A) or (MT-CO1 and MT-CO2 and MT-CO3 and COX5A and COX5B and COX6C and COX7B and COX7C and COX4I2 and COX6A1 and COX6B1 and COX7A2 and COX8C) or (MT-CO1 and MT-CO2 and MT-CO3 and COX5A and COX5B and COX6C and COX7B and COX7C and COX4I2 and COX6A1 and COX6B1 and COX7A2L and COX8A) or (MT-CO1 and MT-CO2 and MT-CO3 and COX5A and COX5B and COX6C and COX7B and COX7C and COX4I2 and COX6A1 and COX6B1 and COX7A2L and COX8C) or (MT-CO1 and MT-CO2 and MT-CO3 and COX5A and COX5B and COX6C and COX7B and COX7C and COX4I2 and COX6A1 and COX6B2 and COX7A1 and COX8A) or (MT-CO1 and MT-CO2 and MT-CO3 and COX5A and COX5B and COX6C and COX7B and COX7C and COX4I2 and COX6A1 and COX6B2 and COX7A1 and COX8C) or (MT-CO1 and MT-CO2 and MT-CO3 and COX5A and COX5B and COX6C and COX7B and COX7C and COX4I2 and COX6A1 and COX6B2 and COX7A2 and COX8A) or (MT-CO1 and MT-CO2 and MT-CO3 and COX5A and COX5B and COX6C and COX7B and COX7C and COX4I2 and COX6A1 and COX6B2 and COX7A2 and COX8C) or (MT-CO1 and MT-CO2 and MT-CO3 and COX5A and COX5B and COX6C and COX7B and COX7C and COX4I2 and COX6A1 and COX6B2 and COX7A2L and COX8A) or (MT-CO1 and MT-CO2 and MT-CO3 and COX5A and COX5B and COX6C and COX7B and COX7C and COX4I2 and COX6A1 and COX6B2 and COX7A2L and COX8C) or (MT-CO1 and MT-CO2 and MT-CO3 and COX5A and COX5B and COX6C and COX7B and COX7C and COX4I2 and COX6A2 and COX6B1 and COX7A1 and COX8A) or (MT-CO1 and MT-CO2 and MT-CO3 and COX5A and COX5B and COX6C and COX7B and COX7C and COX4I2 and COX6A2 and COX6B1 and COX7A1 and COX8C) or (MT-CO1 and MT-CO2 and MT-CO3 and COX5A and COX5B and COX6C and COX7B and COX7C and COX4I2 and COX6A2 and COX6B1 and COX7A2 and COX8A) or (MT-CO1 and MT-CO2 and MT-CO3 and COX5A and COX5B and COX6C and COX7B and COX7C and COX4I2 and COX6A2 and COX6B1 and COX7A2 and COX8C) or (MT-CO1 and MT-CO2 and MT-CO3 and COX5A and COX5B and COX6C and COX7B and COX7C and COX4I2 and COX6A2 and COX6B1 and COX7A2L and COX8A) or (MT-CO1 and MT-CO2 and MT-CO3 and COX5A and COX5B and COX6C and COX7B and COX7C and COX4I2 and COX6A2 and COX6B1 and COX7A2L and COX8C) or (MT-CO1 and MT-CO2 and MT-CO3 and COX5A and COX5B and COX6C and COX7B and COX7C and COX4I2 and COX6A2 and COX6B2 and COX7A1 and COX8A) or (MT-CO1 and MT-CO2 and MT-CO3 and COX5A and COX5B and COX6C and COX7B and COX7C and COX4I2 and COX6A2 and COX6B2 and COX7A1 and COX8C) or (MT-CO1 and MT-CO2 and MT-CO3 and COX5A and COX5B and COX6C and COX7B and COX7C and COX4I2 and COX6A2 and COX6B2 and COX7A2 and COX8A) or (MT-CO1 and MT-CO2 and MT-CO3 and COX5A and COX5B and COX6C and COX7B and COX7C and COX4I2 and COX6A2 and COX6B2 and COX7A2 and COX8C) or (MT-CO1 and MT-CO2 and MT-CO3 and COX5A and COX5B and COX6C and COX7B and COX7C and COX4I2 and COX6A2 and COX6B2 and COX7A2L and COX8A) or (MT-CO1 and MT-CO2 and MT-CO3 and COX5A and COX5B and COX6C and COX7B and COX7C and COX4I2 and COX6A2 and COX6B2 and COX7A2L and COX8C).
Subsystem: Electron transport chain CIV

- H [mitochondrion] + 2.7 Proton Motive Force [cytosol] + ADP [mitochondrion] + Orthophosphate [mitochondrion] <-> H2O [mitochondrion] + 2.7 Proton Motive Force [mitochondrion] + ATP [mitochondrion]. CV MitoCore ATP synthase (EC 3.6.3.14, 3.6.3.10, 3.6.3.6), encoded by (ATP5F1A and ATP5F1B and ATP5F1C and ATP5F1D and ATP5F1E and ATP5PB and ATP5PD and ATP5ME and ATP5PF and ATP5MF and ATP5MG and ATP5MGL and ATP5PO and MT-ATP6 and MT-ATP8 and ATP5MC1) or (ATP5F1A and ATP5F1B and ATP5F1C and ATP5F1D and ATP5F1E and ATP5PB and ATP5PD and ATP5ME and ATP5PF and ATP5MF and ATP5MG and ATP5MGL and ATP5PO and MT-ATP6 and MT-ATP8 and ATP5MC2) or (ATP5F1A and ATP5F1B and ATP5F1C and ATP5F1D and ATP5F1E and ATP5PB and ATP5PD and ATP5ME and ATP5PF and ATP5MF and ATP5MG and ATP5MGL and ATP5PO and MT-ATP6 and MT-ATP8 and ATP5MC3).
Subsystem: Electron transport chain CV

- Citrate <-> Isocitrate in the cytosol. ACONT Citrate -> Isocitrate (EC 4.2.1.3), encoded by ACO1.
- NADP + Isocitrate <-> NADPH + 2-Oxoglutarate + CO2 in the cytosol. ICDHy Isocitrate + NADP(+) -> 2-oxoglutarate + CO(2) + NADPH (EC 1.1.1.42), encoded by IDH1.
Subsystem: Reductive carboxylation

- ATP + CoA + Citrate -> ADP + Orthophosphate + Acetyl-CoA + Oxaloacetate in the cytosol. ACITL ATP + Citrate + CoA --> ADP + Orthophosphate + Acetyl-CoA + Oxaloacetate (EC 2.3.3.8), encoded by ACLY.
Subsystem: Reductive carboxylation / Acetyl-CoA production for biosynthesis

- NAD + sn-Glycerol 3-phosphate <-> H + NADH + Glycerone phosphate in the cytosol. G3PD1 sn-Glycerol 3-phosphate + NAD+ --> Glycerone phosphate + NADH + H+ (EC 1.1.1.8), encoded by GPD1 or GPD1L.
- Ubiquinone [mitochondrion] + sn-Glycerol 3-phosphate [cytosol] -> Glycerone phosphate [cytosol] + Ubiquinol [mitochondrion]. r0205 sn-Glycerol 3-phosphate + Ubiquinone --> Glycerone phosphate + Ubiquinol (EC 1.1.5.3), encoded by GPD2.
Subsystem: Glycerol phosphate shuttle

- 2 Acetyl-CoA <-> CoA + Acetoacetyl-CoA in the mitochondrion. ACACT1rm 2 Acetyl-CoA --> CoA + Acetoacetyl-CoA (EC 2.3.1.9), encoded by ACAT1.
Subsystem: FA and ketone body metabolism / Ketogenesis

- ATP + CoA + Butanoic acid -> AMP + Diphosphate + Butanoyl-CoA in the mitochondrion. FACOAL40im ATP + Butanoic acid + CoA --> AMP + Diphosphate + Butanoyl-CoA (EC 6.2.1.2), encoded by ACSM3 or ACSM6.
Subsystem: Butanoate metabolism

- NAD + (R)-3-Hydroxybutanoate <-> H + NADH + Acetoacetate in the mitochondrion. BDHm (R)-3-Hydroxybutanoate + NAD+ --> Acetoacetate + NADH + H+ (EC 1.1.1.30), encoded by BDH1.
- Acetoacetate + Succinyl-CoA <-> Acetoacetyl-CoA + Succinate in the mitochondrion. OCOAT1m Succinyl-CoA + Acetoacetate --> Succinate + Acetoacetyl-CoA (EC 2.8.3.5), encoded by OXCT1.
Subsystem: Ketone bodies - degradation

- H2O + Acetyl-CoA + Acetoacetyl-CoA -> H + CoA + (S)-3-Hydroxy-3-methylglutaryl-CoA in the mitochondrion. HMGCOASim Acetyl-CoA + H2O + Acetoacetyl-CoA --> S)-3-Hydroxy-3-methylglutaryl-CoA + CoA (EC 2.3.3.10), encoded by HMGCS2. Closed in the default model.
Subsystem: Ketogenesis

- (S)-3-Hydroxy-3-methylglutaryl-CoA -> Acetyl-CoA + Acetoacetate in the mitochondrion. HMGLm (S)-3-Hydroxy-3-methylglutaryl-CoA --> Acetyl-CoA + Acetoacetate (EC 4.1.3.4), encoded by HMGCL.
Subsystem: Ketogenesis / Leucine degradation

- H + (S)-Methylmalonyl-CoA -> CO2 + Propanoyl-CoA in the mitochondrion. MMCDm (S)-Methylmalonyl-CoA --> Propanoyl-CoA + CO2 (EC 4.1.1.41), encoded by ECHDC1.
- H2O + Propanoyl-CoA <-> H + CoA + Propanoate in the mitochondrion. RE2649M H20 + Propanoyl-CoA  -> Propanoate + CoA + H+ (EC 3.1.2.2), encoded by ACOT2.
Subsystem: Propanoate synthesis

- L-Threonine -> Ammonia + 2-Oxobutanoate in the cytosol. THRD L L-Threonine --> 2-Oxobutanoate + Ammonia (EC 4.3.1.19), encoded by SDS or SDSL.
- H [cytosol] + 0.18 Proton Motive Force [cytosol] + 2-Oxobutanoate [cytosol] -> H [mitochondrion] + 0.18 Proton Motive Force [mitochondrion] + 2-Oxobutanoate [mitochondrion]. r1155 2-oxobutanoate transport into mitochondrion, encoded by unknown gene.
Subsystem: Threonine degradation

- NAD + 2-Oxobutanoate + CoA -> NADH + CO2 + Propanoyl-CoA in the mitochondrion. r1154 2-Oxobutanoate + CoA + NAD+ --> Propanoyl-CoA + NADH + CO2 (EC 1.2.4.4, 2.3.1.168, 1.8.1.4), encoded by BCKDHA and BCKDHB and DBT and DLD.
- NAD + 2-Hydroxybutanoic acid <-> H + NADH + 2-Oxobutanoate in the cytosol. 2HBO 2-Hydroxybutanoic acid + NAD+ --> 2-Oxobutanoate + NADH + H+ (EC 1.1.1.27), encoded by LDHB.
Subsystem: Threonine and Methionine degradation

- Homocysteine + L-Serine <-> H2O + L-Cystathionine in the cytosol. CYSTS L-Serine + L-Homocysteine --> L-Cystathionine + H2O (EC 4.2.1.22), encoded by CBS.
- H2O + L-Cystathionine -> Ammonia + 2-Oxobutanoate + L-Cysteine in the cytosol. CYSTGL L-Cystathionine + H2O --> L-Cysteine + Ammonia + 2-Oxobutanoate (EC 4.4.1.1), encoded by CTH.
Subsystem: Methionine and Serine degradation

- H2O + L-Cysteine -> Ammonia + H + Pyruvate + Hydrogen sulfide in the cytosol. r0193 L-Cysteine + H2O --> Hydrogen sulfide + Pyruvate + Ammonia (EC 4.4.1.1), encoded by CTH.
Subsystem: Cysteine degradation III

- NAD + 2-Oxoadipate + CoA -> NADH + CO2 + Glutaryl-CoA in the mitochondrion. 2OXOADOXm 2-Oxoadipate + CoA + NAD+ --> Glutaryl-CoA + CO2 + NADH + H+ (EC 1.2.4.2, 2.3.1.61, 1.8.1.4), encoded by OGDH and DLST and DLD.
- H + Glutaryl-CoA + Ubiquinone -> CO2 + Crotonoyl-CoA + Ubiquinol in the mitochondrion. r0541 Glutaryl-CoA + Q --> QH2 + Crotonoyl-CoA + CO2 (EC 1.3.8.6), encoded by GCDH.
Subsystem: Tryptophan / Lysine Metabolism

- Ubiquinone + L-Proline -> H + Ubiquinol + (S)-1-Pyrroline-5-carboxylate in the mitochondrion. PROD2mB MitoCore Proline + Q --> (S)-1-Pyrroline-5-carboxylate + QH2 (EC 1.5.5.2), encoded by PRODH.
Subsystem: Proline degradation

- L-Glutamate 5-semialdehyde <-> H2O + H + (S)-1-Pyrroline-5-carboxylate in the mitochondrion. G5SADrm L-Glutamate 5-semialdehyde --> (S)-1-Pyrroline-5-carboxylate + H2O, encoded by Non-Enzymatic.
Subsystem: Proline degradation/synthesis

- H2O + NAD + L-Glutamate 5-semialdehyde -> 2 H + NADH + L-Glutamate in the mitochondrion. r0074 L-Glutamate 5-semialdehyde + NAD+ + H2O --> L-Glutamate + NADH + H+ (EC 1.2.1.88), encoded by ALDH4A1.
Subsystem: Proline / ornithine degradation

- 2-Oxoglutarate + L-Ornithine <-> L-Glutamate + L-Glutamate 5-semialdehyde in the mitochondrion. ORNTArm L-Ornithine + 2-Oxoglutarate --> L-Glutamate 5-semialdehyde + L-Glutamate (EC 2.6.1.13), encoded by OAT.
Subsystem: Ornithine degradation

- 4-Aminobutanoate [cytosol] <-> 4-Aminobutanoate [mitochondrion]. 4ABUTtm 4-aminobutanoate (GABA) mitochondrial transport, encoded by unknown gene.
Subsystem: GABA shunt - transport

- H2O + NAD + L-Glutamate -> Ammonia + H + NADH + 2-Oxoglutarate in the mitochondrion. GLUDxm L-Glutamate + NAD+ + H2O --> 2-Oxoglutarate + NH3 + NADH + H+ (EC 1.4.1.3), encoded by GLUD1 or GLUD2.
- H2O + NADP + L-Glutamate -> Ammonia + H + NADPH + 2-Oxoglutarate in the mitochondrion. GLUDym L-Glutamate + NADP+ + H2O --> 2-Oxoglutarate + NH3 + NADPH + H+ (EC 1.4.1.3), encoded by GLUD1 or GLUD2.
Subsystem: Glutamate degradation/synthesis

- H2O + NAD + L-Glutamate -> Ammonia + H + NADH + 2-Oxoglutarate in the cytosol. GLUDxi L-Glutamate + NAD+ + H2O --> 2-Oxoglutarate + NH3 + NADH + H+ (EC 1.4.1.3), encoded by GLUD1.
- H2O + NADP + L-Glutamate -> Ammonia + H + NADPH + 2-Oxoglutarate in the cytosol. GLUDy L-Glutamate + NADP+ + H2O --> 2-Oxoglutarate + NH3 + NADPH + H+ (EC 1.4.1.3), encoded by GLUD1.
Subsystem: Glutamate degradation/synthesis - cytosolic

- Ammonia + ATP + L-Glutamate -> H + ADP + Orthophosphate + L-Glutamine in the cytosol. GLNS ATP + L-Glutamate + NH3 --> ADP + Orthophosphate + L-Glutamine (EC 6.3.1.2), encoded by GLUL.
Subsystem: Glutamine synthesis

- H2O + L-Glutamine -> Ammonia + L-Glutamate in the mitochondrion. GLUNm L-Glutamine + H2O --> L-Glutamate + NH3 (EC 3.5.1.2), encoded by GLS or GLS2.
Subsystem: Glutamine degradation

- H2O + L-Glutamine -> Ammonia + L-Glutamate in the cytosol. GLUN MitoCore L-Glutamine + H2O --> L-Glutamate + NH3 (EC 3.5.1.2), encoded by GLS or CAD.
Subsystem: Glutamine degradation - cytosolic

- L-Serine -> Ammonia + Pyruvate in the cytosol. r0060 L-Serine --> Pyruvate + Ammonia (EC 4.3.1.17, 4.3.1.19), encoded by SDS or SRR or SDSL.
Subsystem: Serine degradation

- Ammonia + 2 ATP + HCO3- -> 2 H + 2 ADP + Orthophosphate + Carbamoyl phosphate in the mitochondrion. CBPSam 2 ATP + Ammonia + HCO3 --> 2 ADP + Orthophosphate + Carbamoyl phosphate (EC 6.3.4.16), encoded by CPS1.
- L-Ornithine + Carbamoyl phosphate -> H + Orthophosphate + L-Citrulline in the mitochondrion. OCBTm Carbamoyl phosphate + L-Ornithine --> Orthophosphate + L-Citrulline (EC 2.1.3.3), encoded by OTC.
Subsystem: Citrulline biosynthesis

- Oxygen + H + NADPH + L-Arginine -> H2O + NADP + N(omega)-Hydroxyarginine in the cytosol. NOS1 L-Arginine + Oxygen + NADPH + H+ --> N-(omega)-Hydroxyarginine + NADP+ + H2O (EC 1.14.13.39), encoded by NOS2.
- Oxygen + NADPH + N(omega)-Hydroxyarginine -> H2O + H + NADP + L-Citrulline + Nitric oxide in the cytosol. NOS2 NADPH + 2 N-(omega)-Hydroxyarginine + 2 Oxygen + H+ --> NADP+ + 2 Nitric oxide + 2 L-Citrulline + 2 H2O (EC 1.14.13.39), encoded by NOS2.
Subsystem: NOS Signalling

- H2O + Glutathione -> L-Glutamate + Cys-Gly in the cytosol. r0129 Glutathione + H2O --> Cys-Gly + L-Glutamate (EC 3.4.19.13), encoded by GGT6 or GGT7.
- H2O + Cys-Gly -> Glycine + L-Cysteine in the cytosol. AMPTASECG Cys-Gly + H2O --> L-Cysteine + Glycine (EC 3.4.11.2), encoded by ANPEP.
Subsystem: Glutathione degradation

- ATP + L-Glutamate + L-Cysteine -> H + ADP + Orthophosphate + gamma-L-Glutamyl-L-cysteine in the cytosol. GLUCYS ATP + L-Glutamate + L-Cysteine --> ADP + Orthophosphate + gamma-L-Glutamyl-L-cysteine (EC 6.3.2.2), encoded by GCLC.
- ATP + Glycine + gamma-L-Glutamyl-L-cysteine -> H + ADP + Orthophosphate + Glutathione in the cytosol. GTHS ATP + gamma-L-Glutamyl-L-cysteine + Glycine --> ADP + Orthophosphate + Glutathione (EC 6.3.2.3), encoded by GSS.
Subsystem: Glutathione synthesis

- Oxygen + Tetrahydrobiopterin + L-Phenylalanine -> H2O + Dihydrobiopterin + L-Tyrosine in the cytosol. r0399 Tetrahydrobiopterin + L-Phenylalanine + Oxygen --> Dihydrobiopterin + L-Tyrosine + H2O (EC 1.14.16.1), encoded by PAH.
- H + NADH + Dihydrobiopterin <-> NAD + Tetrahydrobiopterin in the cytosol. DHPR Dihydrobiopterin + NADH + H+ --> Tetrahydrobiopterin + NAD+ (EC 1.5.1.34), encoded by QDPR.
Subsystem: Phenylalanine degradation

- H2O + ATP + L-Aspartate + L-Glutamine -> H + L-Glutamate + AMP + Diphosphate + L-Asparagine in the cytosol. ASNS1 ATP + L-Aspartate + L-Glutamine + H2O --> AMP + Diphosphate + L-Asparagine + L-Glutamate (EC 6.3.5.4), encoded by ASNS.
Subsystem: Asparagine synthesis

- H2O + L-Asparagine -> Ammonia + L-Aspartate in the cytosol. r0127 L-Asparagine + H2O --> L-Aspartate + Ammonia (EC 3.5.1.1), encoded by ASPG.
Subsystem: Asparagine degradation

- H + L-Aspartate -> CO2 + beta-Alanine in the cytosol. ASP1DC L-Aspartate --> beta-Alanine + CO2 (EC 4.1.1.11), encoded by GADL1. Closed in the default model.
Subsystem: Beta-alanine synthesis

- ATP + Creatine <-> ADP + Phosphocreatine in the cytosol. CKc ATP + Creatine --> ADP + Phosphocreatine (EC 2.7.3.2), encoded by CKB or CKM.
- ATP + Creatine <-> ADP + Phosphocreatine in the mitochondrion. CK ATP + Creatine --> ADP + Phosphocreatine (EC 2.7.3.2), encoded by CKMT2.
Subsystem: Creatine ATP buffer

- H2O + Acetyl-CoA -> H + CoA + Acetate in the cytosol. ACOAHi Acetyl-CoA + H2O --> CoA + Acetate (EC 3.1.2.1), encoded by ACOT12.
Subsystem: Acetate production